glycogen biosynthesis III (from alpha-maltose 1-phosphate) in an organism or community that the file does not name
Subsystem of GCA_025148125.1 (dienerlab/2026_strain_course), a genome-scale metabolic model of an organism or community that the file does not name. It holds 10 reactions and 7 genes.

1. alpha-D-Glucose 1-phosphate 1,6-phosphomutase, EC 5.4.2.2
   Glucose-1-phosphate <=> D-glucose-6-phosphate  (cytosol)
   Genes: CP102267_1_87
   KEGG R08639; MetaNetX MNXR102548

2. D-Ribose 1,5-phosphomutase, EC 5.4.2.7
   Ribose 1-phosphate <=> ribose-5-phosphate  (cytosol)
   Genes: CP102267_1_4223 or CP102267_1_87
   MetaNetX MNXR106810

3. Maltose alpha-D-glucosylmutase, EC 5.4.99.16
   Maltose <=> TRHL  (cytosol)
   Genes: CP102267_1_3171 or CP102267_1_920 or CP102267_1_922
   KEGG R01557, R06218; MetaNetX MNXR101757

4. Maltose alpha-D-glucosylmutase, EC 5.4.99.16
   alpha-Maltose <=> TRHL  (cytosol)
   Genes: CP102267_1_3171 or CP102267_1_920 or CP102267_1_922

5. Maltose alpha-D-glucosylmutase, EC 5.4.99.16
   beta-Maltose <=> TRHL  (cytosol)
   Genes: CP102267_1_3171 or CP102267_1_920 or CP102267_1_922

6. alpha-D-Hexose 1-phosphate 1,6-phosphomutase, EC 5.4.2.2
   alpha-D-Hexose 1-phosphate <=> alpha-D-Hexose 6-phosphate  (cytosol)
   Genes: CP102267_1_87
   KEGG R03319; MetaNetX MNXR108091

7. 1,4-alpha-glucan branching enzyme (glycogen -> bglycogen), EC 2.4.1.18
   branching glycogen => Glycogen  (cytosol)
   Genes: CP102267_1_130 or CP102267_1_2254

8. 1,4-alpha-glucan branching enzyme, EC 2.4.1.18
   Amylose <=> Glycogen  (cytosol)
   Genes: CP102267_1_130 or CP102267_1_2254

9. alpha-D-glucose 1,6-phosphomutase, EC 5.4.2.2
   Glucose-1-phosphate <=> beta-D-Glucose 6-phosphate  (cytosol)
   Genes: CP102267_1_87

10. D-Ribose 1,5-phosphomutase, EC 5.4.2.7
   Ribose 1-phosphate <=> alpha-D-Ribose 5-phosphate  (cytosol)
   Genes: CP102267_1_4223 or CP102267_1_87